# Metabolic pathways - Parastagonospora nodorum (part 9 of 10)
KEGG pathway pno01100
Organism: Parastagonospora nodorum (Eukaryotes > Fungi > Ascomycetes > Dothideomycetes)
Genes are placed on KEGG's reference pathway by orthology. The organism may not use every step.

[Further reactions]
* L-Normetanephrine <=> 3-Methoxy-4-hydroxyphenylglycolaldehyde. L-Normetanephrine + H2O + Oxygen <=> 3-Methoxy-4-hydroxyphenylglycolaldehyde + Ammonia + Hydrogen peroxide (R04893, EC 1.4.3.4). Catalysed by monoamine oxidase: SNOG_08765.
* Creatinine <=> N-Methylhydantoin. Creatinine + H2O <=> N-Methylhydantoin + Ammonia (R02922, EC 3.5.4.21). Catalysed by cytosine/creatinine deaminase: SNOG_04610.
* 3'-Phosphoadenylyl sulfate <=> Adenylyl sulfate. 3'-Phosphoadenylyl sulfate + H2O <=> Adenylyl sulfate + Orthophosphate (R00508, EC 3.1.3.7). Catalysed by 3'(2'), 5'-bisphosphate nucleotidase: SNOG_05044, SNOG_06415.
* D-Galactose <=> D-Galactonate. D-Galactose + Oxygen + H2O <=> D-Galactonate + Hydrogen peroxide (R01098, EC 1.1.3.9). Catalysed by galactose oxidase: SNOG_02246, SNOG_11576, SNOG_15302.
* Arabinan <=> L-Arabinose. Arabinan + H2O <=> Arabinan + L-Arabinose (R01762, EC 3.2.1.55). Catalysed by alpha-L-arabinofuranosidase: SNOG_06067, SNOG_15449; non-reducing end alpha-L-arabinofuranosidase: SNOG_05461.
* Lactose <=> alpha-D-Glucose + D-Galactose. Lactose + H2O <=> alpha-D-Glucose + D-Galactose (R01678, EC 3.2.1.23). Catalysed by beta-galactosidase: SNOG_03550, SNOG_14548, SNOG_16366.
* UDP-alpha-D-galactose <=> alpha-D-Galactosyl-(1->3)-1D-myo-inositol. UDP-alpha-D-galactose + myo-Inositol <=> UDP + alpha-D-Galactosyl-(1->3)-1D-myo-inositol (R01192, EC 2.4.1.123). Catalysed by inositol 3-alpha-galactosyltransferase: SNOG_15361.
* Raffinose <=> Sucrose. Raffinose + H2O <=> D-Galactose + Sucrose (R01103, EC 3.2.1.22). Catalysed by alpha-galactosidase: SNOG_00615, SNOG_06073, SNOG_14716, SNOG_14799.
* Raffinose <=> Melibiose. Raffinose + H2O <=> Melibiose + D-Fructose (R02410, EC 3.2.1.26). Catalysed by beta-fructofuranosidase: SNOG_01192, SNOG_11049, SNOG_12253.
* Melibiose <=> D-Glucose. Melibiose + H2O <=> D-Galactose + D-Glucose (R01101, EC 3.2.1.22). Catalysed by alpha-galactosidase: SNOG_00615, SNOG_06073, SNOG_14716, SNOG_14799.
* Stachyose <=> D-Gal alpha 1->6D-Gal alpha 1->6D-Glucose. Stachyose + H2O <=> D-Gal alpha 1->6D-Gal alpha 1->6D-Glucose + D-Fructose (R03635, EC 3.2.1.26). Catalysed by beta-fructofuranosidase: SNOG_01192, SNOG_11049, SNOG_12253.
* D-Gal alpha 1->6D-Gal alpha 1->6D-Glucose <=> D-Galactose. D-Gal alpha 1->6D-Gal alpha 1->6D-Glucose + H2O <=> D-Galactose + Melibiose (R05549, EC 3.2.1.22). Catalysed by alpha-galactosidase: SNOG_00615, SNOG_06073, SNOG_14716, SNOG_14799.
* Raffinose <=> Stachyose. Stachyose + H2O <=> Raffinose + D-Galactose (R03634, EC 3.2.1.22). Catalysed by alpha-galactosidase: SNOG_00615, SNOG_06073, SNOG_14716, SNOG_14799.
* 1-Alkyl-2-acylglycerol <=> 1-Alkyl-2-acylglycerophosphoethanolamine. CDP-ethanolamine + 1-Alkyl-2-acylglycerol <=> CMP + 1-Alkyl-2-acylglycerophosphoethanolamine (R06364, EC 2.7.8.1). Catalysed by ethanolaminephosphotransferase: SNOG_00369, SNOG_04693.
* sn-Glycerol 3-phosphate <=> Glycerol. sn-Glycerol 3-phosphate + H2O <=> Glycerol + Orthophosphate (R00841, EC 3.1.3.21). Catalysed by glycerol-1-phosphatase: SNOG_06727.
* sn-Glycerol 3-phosphate <=> Glycerone phosphate. sn-Glycerol 3-phosphate + NAD+ <=> Glycerone phosphate + NADH + H+ (R00842, EC 1.1.1.8). Catalysed by glycerol-3-phosphate dehydrogenase (NAD+): SNOG_03768.
* sn-Glycerol 3-phosphate <=> Glycerol. ATP + Glycerol <=> ADP + sn-Glycerol 3-phosphate (R00847, EC 2.7.1.30). Catalysed by glycerol kinase: SNOG_06196.
* sn-Glycerol 3-phosphate <=> Glycerone phosphate. sn-Glycerol 3-phosphate + FAD <=> Glycerone phosphate + FADH2 (R00848, EC 1.1.5.3). Catalysed by glycerol-3-phosphate dehydrogenase: SNOG_05200.
* 1-Acyl-sn-glycerol 3-phosphate <=> Acylglycerone phosphate. 1-Acyl-sn-glycerol 3-phosphate + NADP+ <=> Acylglycerone phosphate + NADPH + H+ (R02756, EC 1.1.1.101). Catalysed by 1-acylglycerone phosphate reductase: SNOG_04473, SNOG_07843, SNOG_08389, SNOG_11102.
* O-Alkylglycerone phosphate <=> 1-Alkyl-sn-glycero-3-phosphate. 1-Alkyl-sn-glycero-3-phosphate + NADP+ <=> O-Alkylglycerone phosphate + NADPH + H+ (R04360, EC 1.1.1.101). Catalysed by 1-acylglycerone phosphate reductase: SNOG_04473, SNOG_07843, SNOG_08389, SNOG_11102.
* 2-Acetyl-1-alkyl-sn-glycero-3-phosphocholine <=> 1-Organyl-2-lyso-sn-glycero-3-phosphocholine. Acetyl-CoA + 1-Organyl-2-lyso-sn-glycero-3-phosphocholine <=> CoA + 2-Acetyl-1-alkyl-sn-glycero-3-phosphocholine (R03437, EC 2.3.1.67). Catalysed by lysophospholipid acyltransferase: SNOG_15376.
* 1-Organyl-2-lyso-sn-glycero-3-phosphocholine <=> 1-Radyl-2-acyl-sn-glycero-3-phosphocholine. 1-Radyl-2-acyl-sn-glycero-3-phosphocholine + H2O <=> 1-Organyl-2-lyso-sn-glycero-3-phosphocholine + Carboxylate (R07387, EC 3.1.1.4). Catalysed by TAG lipase / steryl ester hydrolase / phospholipase A2 / LPA acyltransferase: SNOG_00639; cytosolic phospholipase A2: SNOG_13467.
* 2-Acetyl-1-alkyl-sn-glycero-3-phosphocholine <=> 1-Organyl-2-lyso-sn-glycero-3-phosphocholine. 2-Acetyl-1-alkyl-sn-glycero-3-phosphocholine + H2O <=> 1-Organyl-2-lyso-sn-glycero-3-phosphocholine + Acetate (R04452, EC 3.1.1.47). Catalysed by platelet-activating factor acetylhydrolase: SNOG_09326, SNOG_11326, SNOG_11523; platelet-activating factor acetylhydrolase IB subunit alpha: SNOG_14296.
* 1,2-Diacyl-sn-glycerol <=> Triacylglycerol. Phospholipid + 1,2-Diacyl-sn-glycerol <=> Lysophospholipid + Triacylglycerol (R05333, EC 2.3.1.158). Catalysed by phospholipid:diacylglycerol acyltransferase: SNOG_03081.
* 1,2-Diacyl-sn-glycerol <=> Phosphatidate. CTP + 1,2-Diacyl-sn-glycerol <=> CDP + Phosphatidate (R09944, EC 2.7.1.174). Catalysed by diacylglycerol kinase (CTP): SNOG_06468.
* N-Acetyl-D-glucosamine 6-phosphate <=> D-Glucosamine 6-phosphate. N-Acetyl-D-glucosamine 6-phosphate + H2O <=> D-Glucosamine 6-phosphate + Acetate (R02059, EC 3.5.1.25). Catalysed by N-acetylglucosamine-6-phosphate deacetylase: SNOG_02546, SNOG_07546.
* cis-4-Hydroxy-D-proline <=> 1-Pyrroline-4-hydroxy-2-carboxylate. cis-4-Hydroxy-D-proline + Oxygen <=> 1-Pyrroline-4-hydroxy-2-carboxylate + Hydrogen peroxide (R04221, EC 1.4.3.3). Catalysed by D-amino-acid oxidase: SNOG_08645, SNOG_08792, SNOG_10311, SNOG_11599.
* 3-(Methylthio)propanoate <=> 1,2-Dihydroxy-5-(methylthio)pent-1-en-3-one. 1,2-Dihydroxy-5-(methylthio)pent-1-en-3-one + Oxygen <=> 3-(Methylthio)propanoate + Formate + CO (R07363, EC 1.13.11.53). Catalysed by 1,2-dihydroxy-3-keto-5-methylthiopentene dioxygenase: SNOG_09223.
* Ethylene oxide <=> Ethylene glycol. Ethylene oxide + H2O <=> Ethylene glycol (R05842, EC 3.3.2.10). Catalysed by soluble epoxide hydrolase / lipid-phosphate phosphatase: SNOG_12792, SNOG_13781 (SNOG_13782), SNOG_14994.
* Methanol <=> Formaldehyde. Methanol + Oxygen <=> Formaldehyde + Hydrogen peroxide (R00608, EC 1.1.3.13). Catalysed by alcohol oxidase: SNOG_03029, SNOG_12980, SNOG_13701.
* Phytic acid <=> D-myo-Inositol 1,2,4,5,6-pentakisphosphate. Phytic acid + H2O <=> D-myo-Inositol 1,2,4,5,6-pentakisphosphate + Orthophosphate (R03371, EC 3.1.3.8). Catalysed by 3-phytase: SNOG_10880.
* Phytic acid <=> 1-Diphosinositol pentakisphosphate. ATP + Phytic acid <=> ADP + 1-Diphosinositol pentakisphosphate (R05799, EC 2.7.4.24). Catalysed by inositol-hexakisphosphate/diphosphoinositol-pentakisphosphate 1-kinase: SNOG_08454.
* 1-Diphosinositol pentakisphosphate <=> 1D-myo-Inositol 1,5-bis(diphosphate) 2,3,4,6-tetrakisphosphate. ATP + 1-Diphosinositol pentakisphosphate <=> ADP + 1D-myo-Inositol 1,5-bis(diphosphate) 2,3,4,6-tetrakisphosphate (R10548, EC 2.7.4.21). Catalysed by inositol-hexakisphosphate 5-kinase: SNOG_07082.
* Phytic acid <=> 5-PP-InsP5. ATP + Phytic acid <=> ADP + 5-PP-InsP5 (R09087, EC 2.7.4.21). Catalysed by inositol-hexakisphosphate 5-kinase: SNOG_07082.
* 5-PP-InsP5 <=> 1D-myo-Inositol 1,5-bis(diphosphate) 2,3,4,6-tetrakisphosphate. ATP + 5-PP-InsP5 <=> ADP + 1D-myo-Inositol 1,5-bis(diphosphate) 2,3,4,6-tetrakisphosphate (R08964, EC 2.7.4.24). Catalysed by inositol-hexakisphosphate/diphosphoinositol-pentakisphosphate 1-kinase: SNOG_08454.
* 1-Acylglycerol <=> 1,2-Diacyl-sn-glycerol. Acyl-CoA + 1-Acylglycerol <=> CoA + 1,2-Diacyl-sn-glycerol (R03755, EC 2.3.1.22). Catalysed by 2-acylglycerol O-acyltransferase 1: SNOG_03871.
* 1-Acylglycerol <=> 1,2-Diacyl-sn-glycerol. 2,3-Dehydroacyl-CoA + 1-Acylglycerol <=> CoA + 1,2-Diacyl-sn-glycerol (R03756, EC 2.3.1.22). Catalysed by 2-acylglycerol O-acyltransferase 1: SNOG_03871.
* Lactosylceramide <=> Globotriaosylceramide. H2O + Globotriaosylceramide <=> D-Galactose + Lactosylceramide (R05961, EC 3.2.1.22). Catalysed by alpha-galactosidase: SNOG_00615, SNOG_06073, SNOG_14716, SNOG_14799.
* Globotriaosylceramide <=> Globoside. H2O + Globoside <=> N-Acetyl-D-galactosamine + Globotriaosylceramide (R05963, EC 3.2.1.52). Catalysed by hexosaminidase: SNOG_09570, SNOG_10749, SNOG_12118.
* GM3 <=> GM2. GM2 + H2O <=> GM3 + N-Acetyl-D-galactosamine (R06004, EC 3.2.1.52). Catalysed by hexosaminidase: SNOG_09570, SNOG_10749, SNOG_12118.
* Pectate <=> D-Galacturonate. Pectate + H2O <=> D-Galacturonate + Pectate (R01982, EC 3.2.1.15, 3.2.1.67). Catalysed by polygalacturonase: SNOG_14763, SNOG_15444; galacturan 1,4-alpha-galacturonidase: SNOG_00033, SNOG_13575.
* Pectate <=> 4-(4-Deoxy-alpha-D-gluc-4-enuronosyl)-D-galacturonate. Pectate <=> 4-(4-Deoxy-alpha-D-gluc-4-enuronosyl)-D-galacturonate + Pectate (R02361, EC 4.2.2.2). Catalysed by pectate lyase: SNOG_05152, SNOG_13910; pectate lyase: SNOG_08189, SNOG_08289.
* Phosphatidylethanolamine <=> Phosphatidate. Phosphatidylethanolamine + H2O <=> Ethanolamine + Phosphatidate (R02051, EC 3.1.4.4). Catalysed by phospholipase D1/2: SNOG_01432, SNOG_06045, SNOG_10775.
* CDP-diacylglycerol <=> Phosphatidylglycerophosphate. CDP-diacylglycerol + sn-Glycerol 3-phosphate <=> CMP + Phosphatidylglycerophosphate (R01801, EC 2.7.8.5). Catalysed by CDP-diacylglycerol---glycerol-3-phosphate 3-phosphatidyltransferase: SNOG_09334.
* Phosphatidylglycerophosphate <=> Phosphatidylglycerol. Phosphatidylglycerophosphate + H2O <=> Phosphatidylglycerol + Orthophosphate (R02029, EC 3.1.3.27). Catalysed by phosphatidylglycerophosphatase: SNOG_10229.
* CDP-diacylglycerol + Phosphatidylglycerol <=> Cardiolipin. Phosphatidylglycerol + CDP-diacylglycerol <=> Cardiolipin + CMP (R02030, EC 2.7.8.41). Catalysed by cardiolipin synthase (CMP-forming): SNOG_09290.
* D-Glucose 6-phosphate <=> D-Glucose. ATP + D-Glucose <=> ADP + D-Glucose 6-phosphate (R00299, EC 2.7.1.1). Catalysed by hexokinase: SNOG_02549, SNOG_09534, SNOG_10832, SNOG_15620.
* D-Glucose 6-phosphate <=> D-Fructose 6-phosphate (R00771, EC 5.3.1.9). Catalysed by glucose-6-phosphate isomerase: SNOG_13608.
* D-Glucose 6-phosphate <=> 1D-myo-Inositol 3-phosphate (R07324, EC 5.5.1.4). Catalysed by myo-inositol-1-phosphate synthase: SNOG_10204.
* D-Ornithine <=> 5-Amino-2-oxopentanoic acid. D-Ornithine + H2O + Oxygen <=> 5-Amino-2-oxopentanoic acid + Ammonia + Hydrogen peroxide (R02457, EC 1.4.3.3). Catalysed by D-amino-acid oxidase: SNOG_08645, SNOG_08792, SNOG_10311, SNOG_11599.
* D-Ornithine <=> D-Arginine. D-Arginine + H2O <=> D-Ornithine + Urea (R02458, EC 3.5.3.10). Catalysed by guanidinobutyrase / D-arginase: SNOG_07015, SNOG_15656.
* Lactosylceramide <=> Glucosylceramide. Lactosylceramide + H2O <=> Glucosylceramide + D-Galactose (R03355, EC 3.2.1.23). Catalysed by beta-galactosidase: SNOG_03550, SNOG_14548, SNOG_16366.
* Lactosylceramide sulfate <=> Gangliotriaosylceramide-II3 sulfate. Gangliotriaosylceramide-II3 sulfate + H2O <=> Lactosylceramide sulfate + N-Acetyl-D-galactosamine (R12963, EC 3.2.1.52). Catalysed by hexosaminidase: SNOG_09570, SNOG_10749, SNOG_12118.
* Glutathione <=> Cys-Gly. Glutathione + H2O <=> Cys-Gly + L-Glutamate (R00494, EC 3.4.19.13). Catalysed by gamma-glutamyltranspeptidase / glutathione hydrolase: SNOG_03494, SNOG_06622 (SNOG_06623).
* Cys-Gly <=> Glycine + L-Cysteine. Cys-Gly + H2O <=> L-Cysteine + Glycine (R00899, EC 3.4.13.-). Catalysed by Cys-Gly metallodipeptidase DUG1: SNOG_11675.
* Glutathione <=> (5-L-Glutamyl)-L-amino acid. Glutathione + L-Amino acid <=> Cys-Gly + (5-L-Glutamyl)-L-amino acid (R01262, EC 2.3.2.2). Catalysed by gamma-glutamyltranspeptidase / glutathione hydrolase: SNOG_03494, SNOG_06622.
* (5-L-Glutamyl)-L-amino acid <=> 5-Oxoproline. (5-L-Glutamyl)-L-amino acid <=> 5-Oxoproline + L-Amino acid (R03749, EC 4.3.2.9). Catalysed by gamma-glutamylcyclotransferase: SNOG_12675.
* Glutathione <=> R-S-Glutathione. RX + Glutathione <=> Halide + R-S-Glutathione (R03522, EC 2.5.1.18). Catalysed by glutathione S-transferase: SNOG_00150, SNOG_02826, SNOG_05786, SNOG_05798, SNOG_06360, SNOG_07604, SNOG_09550, SNOG_11730, SNOG_13853, SNOG_15716; glutathione S-transferase kappa 1: SNOG_01009.
* R-S-Glutathione <=> R-S-Cysteinylglycine. R-S-Glutathione + H2O <=> R-S-Cysteinylglycine + L-Glutamate (R03916, EC 2.3.2.2). Catalysed by gamma-glutamyltranspeptidase / glutathione hydrolase: SNOG_03494, SNOG_06622.
* R-S-Cysteinylglycine <=> S-Substituted L-cysteine. R-S-Cysteinylglycine + H2O <=> S-Substituted L-cysteine + Glycine (R04951, EC 3.4.13.-). Catalysed by Cys-Gly metallodipeptidase DUG1: SNOG_11675.
* Glutathione disulfide <=> Glutathione. 2 Glutathione + NADP+ <=> Glutathione disulfide + NADPH + H+ (R00115, EC 1.8.1.7). Catalysed by glutathione reductase (NADPH): SNOG_05420.
* Glutathione <=> 5-Oxoproline + Cys-Gly. Glutathione <=> Cys-Gly + 5-Oxoproline (R11861, EC 4.3.2.7). Catalysed by glutathione-specific gamma-glutamylcyclotransferase: SNOG_04760.
* Glutathione disulfide <=> Glutathione. 2 Glutathione + ROOH <=> Glutathione disulfide + H2O + ROH (R12578, EC 1.11.1.27). Catalysed by glutaredoxin/glutathione-dependent peroxiredoxin: SNOG_00787, SNOG_02785.
* Dolichyl diphosphate <=> Dolichyl phosphate. Dolichyl diphosphate + H2O <=> Dolichyl phosphate + Orthophosphate (R01004, EC 3.6.1.43). Catalysed by dolichyldiphosphatase: SNOG_01457.
* Nitroalkane <=> Nitrite. Ethylnitronate + Oxygen + Reduced FMN <=> Acetaldehyde + Nitrite + FMN + H2O (R00025, EC 1.13.12.16). Catalysed by nitronate monooxygenase: SNOG_03020, SNOG_03703, SNOG_14477.
* Peptide <=> L-Proline. Peptide + H2O <=> L-Proline + Peptide (R00135, EC 3.4.11.5). Catalysed by proline iminopeptidase: SNOG_14139.
* P1,P3-Bis(5'-adenosyl) triphosphate <=> ADP. P1,P3-Bis(5'-adenosyl) triphosphate + H2O <=> ADP + AMP (R00187, EC 3.6.1.29). Catalysed by bis(5'-adenosyl)-triphosphatase: SNOG_12586.
* 4-Hydroxy-2-oxoglutarate <=> Glyoxylate. 4-Hydroxy-2-oxoglutarate <=> Pyruvate + Glyoxylate (R00470, EC 4.1.3.16). Catalysed by 4-hydroxy-2-oxoglutarate aldolase: SNOG_03839, SNOG_04544, SNOG_15818.
* L-Asparagine <=> L-Aspartate. L-Asparagine + H2O <=> L-Aspartate + Ammonia (R00485, EC 3.5.1.1). Catalysed by L-asparaginase: SNOG_00132, SNOG_08705, SNOG_13123.
* Formamide <=> Ammonia. Formamide + H2O <=> Formate + Ammonia (R00524, EC 3.5.1.49). Catalysed by formamidase: SNOG_02699.
* Nitrile <=> Ammonia. Nitrile + 2 H2O <=> Carboxylate + Ammonia (R00540, EC 3.5.5.1). Catalysed by nitrilase: SNOG_02380, SNOG_04183, SNOG_06401, SNOG_10152.
* L-Asparagine <=> L-Aspartate. ATP + L-Aspartate + L-Glutamine + H2O <=> AMP + Diphosphate + L-Asparagine + L-Glutamate (R00578, EC 6.3.5.4). Catalysed by asparagine synthase (glutamine-hydrolysing): SNOG_05005, SNOG_11093.
* ITP <=> IDP. ITP + H2O <=> IDP + Orthophosphate (R00719, EC 3.6.1.5). Catalysed by Golgi apyrase: SNOG_08875.
* IDP <=> IMP. IDP + H2O <=> IMP + Orthophosphate (R00961, EC 3.6.1.5). Catalysed by Golgi apyrase: SNOG_08875.
* ITP <=> IMP. ITP + H2O <=> IMP + Diphosphate (R00720, EC 3.6.1.66). Catalysed by XTP/dITP diphosphohydrolase: SNOG_09421.
* ITP <=> IDP. ATP + IDP <=> ADP + ITP (R00722, EC 2.7.4.6). Catalysed by nucleoside-diphosphate kinase: SNOG_11193.
* Ethanol <=> Acetaldehyde. Ethanol + NADP+ <=> Acetaldehyde + NADPH + H+ (R00746, EC 1.1.1.2). Catalysed by alcohol dehydrogenase (NADP+): SNOG_06853, SNOG_15139, SNOG_15229, SNOG_15556, SNOG_16422.
* Ethanol <=> Acetaldehyde. Ethanol + NAD+ <=> Acetaldehyde + NADH + H+ (R00754, EC 1.1.1.1). Catalysed by S-(hydroxymethyl)glutathione dehydrogenase / alcohol dehydrogenase: SNOG_10471; alcohol dehydrogenase, propanol-preferring: SNOG_00802, SNOG_03921, SNOG_07665, SNOG_08675, SNOG_10173, SNOG_10756, SNOG_13842.
* 2-(alpha-Hydroxyethyl)thiamine diphosphate <=> Acetaldehyde. Acetaldehyde + Thiamin diphosphate <=> 2-(alpha-Hydroxyethyl)thiamine diphosphate (R00755, EC 4.1.1.1). Catalysed by pyruvate decarboxylase: SNOG_04161, SNOG_11872, SNOG_12213.
* Mannitol <=> D-Fructose. Mannitol + NAD+ <=> D-Fructose + NADH + H+ (R00868, EC 1.1.1.67). Catalysed by mannitol 2-dehydrogenase: SNOG_09898.
* D-Sorbitol <=> D-Fructose. D-Sorbitol + NAD+ <=> D-Fructose + NADH + H+ (R00875, EC 1.1.1.14). Catalysed by L-iditol 2-dehydrogenase: SNOG_13783.
* Dolichyl phosphate D-mannose <=> GDP-mannose + Dolichyl phosphate. GDP-mannose + Dolichyl phosphate <=> GDP + Dolichyl phosphate D-mannose (R01009, EC 2.4.1.83). Catalysed by dolichol-phosphate mannosyltransferase: SNOG_08158; dolichol phosphate-mannose biosynthesis regulatory protein: SNOG_01004; dolichol-phosphate mannosyltransferase subunit 3: SNOG_08135.
* D-Ribose <=> D-Ribose 5-phosphate. ATP + D-Ribose <=> ADP + D-Ribose 5-phosphate (R01051, EC 2.7.1.15). Catalysed by ribokinase: SNOG_10869.
* ADP-ribose <=> D-Ribose 5-phosphate. ADP-ribose + H2O <=> AMP + D-Ribose 5-phosphate (R01054, EC 3.6.1.13, 3.6.1.-). Catalysed by ADP-ribose diphosphatase: SNOG_07597, SNOG_12926 (SNOG_12927).
* Nicotinamide-beta-riboside <=> Nicotinamide. Nicotinamide-beta-riboside + H2O <=> Nicotinamide + D-Ribose (R01273, EC 3.2.2.3). Catalysed by uridine nucleosidase: SNOG_11742.
* 2-Oxosuccinamate <=> Oxaloacetate. 2-Oxosuccinamate + H2O <=> Oxaloacetate + Ammonia (R00348, EC 3.5.1.3). Catalysed by omega-amidase: SNOG_11542.
* Acyl-[acyl-carrier protein] <=> trans-2,3-Dehydroacyl-[acyl-carrier protein]. Acyl-[acyl-carrier protein] + NADP+ <=> trans-2,3-Dehydroacyl-[acyl-carrier protein] + NADPH + H+ (R01404, EC 1.3.1.-). Catalysed by fatty acid synthase subunit beta, fungi type: SNOG_01108, SNOG_02167, SNOG_09091; mitochondrial enoyl-[acyl-carrier protein] reductase / trans-2-enoyl-CoA reductase: SNOG_02540.
* 5-Methylcytosine <=> Thymine. 5-Methylcytosine + H2O <=> Thymine + Ammonia (R01411, EC 3.5.4.1). Catalysed by cytosine/creatinine deaminase: SNOG_04610.
* 1,4-beta-D-Xylan <=> D-Xylose. D-Xylose + 1,4-beta-D-Xylan <=> 1,4-beta-D-Xylan + H2O (R01433, EC 3.2.1.37). Catalysed by xylan 1,4-beta-xylosidase: SNOG_00345; xylan 1,4-beta-xylosidase: SNOG_04158 (SNOG_04159), SNOG_08993.
* D-Arabinono-1,4-lactone <=> D-Arabinose. D-Arabinose + NAD+ <=> D-Arabinono-1,4-lactone + NADH + H+ (R01574, EC 1.1.1.116). Catalysed by D-arabinose 1-dehydrogenase: SNOG_08439.
* D-Arabinono-1,4-lactone <=> Dehydro-D-arabinono-1,4-lactone. D-Arabinono-1,4-lactone + Oxygen <=> Dehydro-D-arabinono-1,4-lactone + Hydrogen peroxide (R02715, EC 1.1.3.37). Catalysed by D-arabinono-1,4-lactone oxidase: SNOG_01863.
* D-Xylose <=> D-Xylonolactone. D-Xylose + NADP+ <=> D-Xylonolactone + NADPH + H+ (R01430, EC 1.1.1.179). Catalysed by dihydrodiol dehydrogenase / D-xylose 1-dehydrogenase (NADP): SNOG_03900.
* D-Xylose <=> Xylitol. Xylitol + NADP+ <=> D-Xylose + NADPH + H+ (R01431, EC 1.1.1.307, 1.1.1.431). Catalysed by D-xylose reductase: SNOG_12824.
* D-Xylose <=> Xylitol. Xylitol + NAD+ <=> D-Xylose + NADH + H+ (R09477, EC 1.1.1.307, 1.1.1.430). Catalysed by D-xylose reductase: SNOG_12824.
* Deoxycytidine <=> dCMP. dCMP + H2O <=> Deoxycytidine + Orthophosphate (R01664, EC 3.1.3.5, 3.1.3.89). Catalysed by 5'-nucleotidase: SNOG_06443; 5'-deoxynucleotidase: SNOG_12722.
* Pyridoxal <=> Pyridoxine. Pyridoxine + NADP+ <=> Pyridoxal + NADPH + H+ (R01708, EC 1.1.1.65). Catalysed by pyridoxine 4-dehydrogenase: SNOG_06819.
* Pyridoxal <=> Pyridoxamine. Pyridoxamine + H2O + Oxygen <=> Pyridoxal + Ammonia + Hydrogen peroxide (R01710, EC 1.4.3.5). Catalysed by pyridoxamine 5'-phosphate oxidase: SNOG_08701, SNOG_08973.
* Pyridoxal <=> Pyridoxine. Pyridoxine + Oxygen <=> Pyridoxal + Hydrogen peroxide (R01711, EC 1.4.3.5). Catalysed by pyridoxamine 5'-phosphate oxidase: SNOG_08701, SNOG_08973.
* (R)-S-Lactoylglutathione <=> (R)-Lactate. (R)-S-Lactoylglutathione + H2O <=> Glutathione + (R)-Lactate (R01736, EC 3.1.2.6). Catalysed by hydroxyacylglutathione hydrolase: SNOG_10284.
* O-Acetyl-L-homoserine <=> L-Homoserine. Acetyl-CoA + L-Homoserine <=> CoA + O-Acetyl-L-homoserine (R01776, EC 2.3.1.31). Catalysed by homoserine O-acetyltransferase/O-succinyltransferase: SNOG_13883.
* Quinate <=> 3-Dehydroquinate. Quinate + NAD+ <=> 3-Dehydroquinate + NADH + H+ (R01872, EC 1.1.1.24). Catalysed by quinate dehydrogenase: SNOG_10413, SNOG_11439.
* ADP-ribose <=> alpha-D-Ribose 1-phosphate. ADP-ribose + H2O <=> alpha-D-Ribose 1-phosphate + AMP (R01885, EC 3.6.1.21). Catalysed by ADP-sugar diphosphatase: SNOG_13755.
* D-Glucosamine <=> D-Glucosamine 6-phosphate. ATP + D-Glucosamine <=> ADP + D-Glucosamine 6-phosphate (R01961, EC 2.7.1.1). Catalysed by hexokinase: SNOG_02549, SNOG_09534, SNOG_10832, SNOG_15620.
* D-Glucosamine <=> D-Glucosaminide. D-Glucosamine + D-Glucosaminide <=> D-Glucosaminide + H2O (R01966, EC 3.2.1.165). Catalysed by exo-1,4-beta-D-glucosaminidase: SNOG_15490.
* O-Acetyl-L-homoserine <=> L-Homocysteine. O-Acetyl-L-homoserine + Thiosulfate + Thioredoxin + H+ <=> L-Homocysteine + Sulfite + Thioredoxin disulfide + Acetate (R02026). Catalysed by cystathionine gamma-synthase: SNOG_00049, SNOG_15756, SNOG_15757.
* Imidazole-4-acetaldehyde <=> Imidazole-4-acetate. Imidazole-4-acetaldehyde + NAD+ + H2O <=> Imidazole-4-acetate + NADH + H+ (R04065, EC 1.2.1.3). Catalysed by aldehyde dehydrogenase (NAD+): SNOG_00086, SNOG_01686, SNOG_03540, SNOG_06925, SNOG_09871, SNOG_10844, SNOG_11791.
* N-Methylhistamine <=> Methylimidazole acetaldehyde. N-Methylhistamine + H2O + Oxygen <=> Methylimidazole acetaldehyde + Ammonia + Hydrogen peroxide (R04674, EC 1.4.3.4). Catalysed by monoamine oxidase: SNOG_08765.
* D-Mannitol 1-phosphate <=> D-Fructose 6-phosphate. D-Mannitol 1-phosphate + NAD+ <=> D-Fructose 6-phosphate + NADH + H+ (R00758, EC 1.1.1.17). Catalysed by mannitol-1-phosphate 5-dehydrogenase: SNOG_12666.
* 5alpha-Pregnane-3,20-dione <=> Progesterone. 5alpha-Pregnane-3,20-dione + NADP+ <=> Progesterone + NADPH + H+ (R02208, EC 1.3.1.22). Catalysed by 3-oxo-5-alpha-steroid 4-dehydrogenase 3 / polyprenol reductase: SNOG_11892.
* Arachidonate <=> Phosphatidylcholine. Phosphatidylcholine + H2O <=> 1-Acyl-sn-glycero-3-phosphocholine + Arachidonate (R01317, EC 3.1.1.4). Catalysed by TAG lipase / steryl ester hydrolase / phospholipase A2 / LPA acyltransferase: SNOG_00639; cytosolic phospholipase A2: SNOG_13467.
* 14,15-EET <=> 14,15-DHET. 14,15-EET + H2O <=> 14,15-DHET (R07108, EC 3.3.2.10). Catalysed by soluble epoxide hydrolase / lipid-phosphate phosphatase: SNOG_12792, SNOG_13781, SNOG_14994.
* 11,12-EET <=> 11,12-DHET. 11,12-EET + H2O <=> 11,12-DHET (R07109, EC 3.3.2.10). Catalysed by soluble epoxide hydrolase / lipid-phosphate phosphatase: SNOG_12792, SNOG_13781, SNOG_14994.
* 8,9-EET <=> 8,9-DHET. 8,9-EET + H2O <=> 8,9-DHET (R07110, EC 3.3.2.10). Catalysed by soluble epoxide hydrolase / lipid-phosphate phosphatase: SNOG_12792, SNOG_13781, SNOG_14994.
* 5,6-EET <=> 5,6-DHET. 5,6-EET + H2O <=> 5,6-DHET (R07111, EC 3.3.2.10). Catalysed by soluble epoxide hydrolase / lipid-phosphate phosphatase: SNOG_12792, SNOG_13781, SNOG_14994.
* Nicotinamide-beta-riboside <=> Nicotinamide. Nicotinamide-beta-riboside + Orthophosphate <=> Nicotinamide + alpha-D-Ribose 1-phosphate (R02294, EC 2.4.2.1). Catalysed by purine-nucleoside phosphorylase: SNOG_09024.
* Nicotinamide-beta-riboside <=> Nicotinamide D-ribonucleotide. Nicotinamide D-ribonucleotide + H2O <=> Nicotinamide-beta-riboside + Orthophosphate (R02323, EC 3.1.3.5, 3.1.3.-). Catalysed by 5'-nucleotidase: SNOG_06443; IMP and pyridine-specific 5'-nucleotidase: SNOG_02535; pyrimidine and pyridine-specific 5'-nucleotidase: SNOG_05905.
* Nicotinamide D-ribonucleotide <=> NAD+. NAD+ + H2O <=> AMP + Nicotinamide D-ribonucleotide (R00103, EC 3.6.1.22). Catalysed by NAD+ diphosphatase: SNOG_15528.
* Nicotinamide D-ribonucleotide <=> NAD+. ATP + Nicotinamide D-ribonucleotide <=> Diphosphate + NAD+ (R00137, EC 2.7.7.1, 2.7.7.18). Catalysed by nicotinamide mononucleotide adenylyltransferase: SNOG_12427; nicotinamide-nucleotide adenylyltransferase: SNOG_04797.
* Nicotinamide-beta-riboside <=> Nicotinamide D-ribonucleotide. ATP + Nicotinamide-beta-riboside <=> ADP + Nicotinamide D-ribonucleotide (R02324, EC 2.7.1.22). Catalysed by nicotinamide/nicotinate riboside kinase: SNOG_15645.
* L-Rhamnofuranose <=> L-Rhamnono-1,4-lactone. L-Rhamnofuranose + NAD+ <=> L-Rhamnono-1,4-lactone + NADH + H+ (R03942, EC 1.1.1.173). Catalysed by L-rhamnose 1-dehydrogenase: SNOG_14191 (SNOG_14192).
* L-Rhamnonate <=> 2-Dehydro-3-deoxy-L-rhamnonate. L-Rhamnonate <=> 2-Dehydro-3-deoxy-L-rhamnonate + H2O (R03774, EC 4.2.1.90). Catalysed by L-rhamnonate dehydratase: SNOG_11602.
* 2-Dehydro-3-deoxy-L-rhamnonate <=> (S)-Lactaldehyde. 2-Dehydro-3-deoxy-L-rhamnonate <=> (S)-Lactaldehyde + Pyruvate (R02261, EC 4.1.2.53). Catalysed by 2-keto-3-deoxy-L-rhamnonate aldolase: SNOG_09634.
* Deoxycytidine <=> Deoxyuridine. Deoxycytidine + H2O <=> Deoxyuridine + Ammonia (R02485, EC 3.5.4.5). Catalysed by cytidine deaminase: SNOG_04119, SNOG_04120), SNOG_04119 SNOG_04120.
* Deoxyuridine <=> dUMP. dUMP + H2O <=> Deoxyuridine + Orthophosphate (R02102, EC 3.1.3.5, 3.1.3.89). Catalysed by 5'-nucleotidase: SNOG_06443; 5'-deoxynucleotidase: SNOG_12722.
* Deoxyuridine <=> Uracil. Deoxyuridine + Orthophosphate <=> Uracil + 2-Deoxy-D-ribose 1-phosphate (R02484, EC 2.4.2.1). Catalysed by purine-nucleoside phosphorylase: SNOG_09024.
* Cinnamoyl-CoA <=> trans-Cinnamate. ATP + trans-Cinnamate + CoA <=> AMP + Diphosphate + Cinnamoyl-CoA (R02255, EC 6.2.1.12). Catalysed by 4-coumarate--CoA ligase: SNOG_02649, SNOG_03788, SNOG_04327, SNOG_09874, SNOG_10390.
* (R)-Lactaldehyde <=> Methylglyoxal. (R)-Lactaldehyde + NAD+ <=> Methylglyoxal + NADH + H+ (R02527, EC 1.1.1.79). Catalysed by glyoxylate/hydroxypyruvate reductase: SNOG_08878.
* (R)-S-Lactoylglutathione <=> Methylglyoxal. (R)-S-Lactoylglutathione <=> Glutathione + Methylglyoxal (R02530, EC 4.4.1.5). Catalysed by lactoylglutathione lyase: SNOG_11966, AY576607 (SNOG_13161).
* Prostaglandin F2alpha <=> Prostaglandin E2. Prostaglandin F2alpha + NADP+ <=> Prostaglandin E2 + NADPH + H+ (R02581, EC 1.1.1.184, 1.1.1.189). Catalysed by carbonyl reductase 1: SNOG_02806; carbonyl reductase 3: SNOG_07636.
* N-Trimethyl-2-aminoethylphosphonate <=> CMP-N-trimethyl-2-aminoethylphosphonate. CTP + N-Trimethyl-2-aminoethylphosphonate <=> Diphosphate + CMP-N-trimethyl-2-aminoethylphosphonate (R02590, EC 2.7.7.15). Catalysed by choline-phosphate cytidylyltransferase: SNOG_05380.
* beta-D-Fructose 6-phosphate <=> alpha-D-Glucose 6-phosphate. alpha-D-Glucose 6-phosphate <=> beta-D-Fructose 6-phosphate (R02740, EC 5.3.1.9). Catalysed by glucose-6-phosphate isomerase: SNOG_13608.
* 2-Deoxy-D-ribose 5-phosphate <=> D-Glyceraldehyde 3-phosphate. 2-Deoxy-D-ribose 5-phosphate <=> D-Glyceraldehyde 3-phosphate + Acetaldehyde (R01066, EC 4.1.2.4). Catalysed by deoxyribose-phosphate aldolase: SNOG_00984.
* 2-Deoxy-D-ribose 5-phosphate <=> Deoxyribose. 2-Deoxy-D-ribose 5-phosphate + ADP <=> Deoxyribose + ATP (R02750, EC 2.7.1.15). Catalysed by ribokinase: SNOG_10869.
* 3-Oxoacyl-[acyl-carrier protein] <=> (3R)-3-Hydroxyacyl-[acyl-carrier protein]. (3R)-3-Hydroxyacyl-[acyl-carrier protein] + NADP+ <=> 3-Oxoacyl-[acyl-carrier protein] + NADPH + H+ (R02767, EC 1.1.1.100). Catalysed by 3-oxoacyl-[acyl-carrier protein] reductase: SNOG_08277, SNOG_08357, SNOG_08659, SNOG_10659, SNOG_12261.
* XTP <=> Xanthosine 5'-phosphate. XTP + H2O <=> Xanthosine 5'-phosphate + Diphosphate (R02720, EC 3.6.1.66). Catalysed by XTP/dITP diphosphohydrolase: SNOG_09421.
* 5-Hydroxyindoleacetaldehyde <=> Serotonin. Serotonin + H2O + Oxygen <=> 5-Hydroxyindoleacetaldehyde + Ammonia + Hydrogen peroxide (R02908, EC 1.4.3.4). Catalysed by monoamine oxidase: SNOG_08765.
* Pantetheine <=> Pantetheine 4'-phosphate. ATP + Pantetheine <=> ADP + Pantetheine 4'-phosphate (R02971, EC 2.7.1.33). Catalysed by type II pantothenate kinase: SNOG_08090.
* Leukotriene B4 <=> Leukotriene A4. Leukotriene A4 + H2O <=> Leukotriene B4 (R03057, EC 3.3.2.6). Catalysed by leukotriene-A4 hydrolase: SNOG_12761.
* 3-Mercaptolactate <=> Mercaptopyruvate. 3-Mercaptolactate + NAD+ <=> Mercaptopyruvate + NADH + H+ (R03104, EC 1.1.1.27). Catalysed by L-lactate dehydrogenase: SNOG_03626, SNOG_10492.
* O-Acetyl-L-homoserine <=> L-Cystathionine. O-Acetyl-L-homoserine + L-Cysteine <=> L-Cystathionine + Acetate (R03217, EC 2.5.1.48). Catalysed by cystathionine gamma-synthase: SNOG_00049, SNOG_15756, SNOG_15757.
